Benzoate degradation in Alteromonas macleodii
Subsystem of MIT1002_union_SEED_model (C-CoMP-STC/GEM-mit1002), a genome-scale metabolic model of Alteromonas macleodii. It holds 14 reactions and 16 genes.
The model file names no subsystems; reactions are grouped by the subsystem or pathway that their identifiers have in BiGG, VMH, KEGG or MetaCyc, so a group may be only a fragment of its pathway.

1. Catechol:oxygen 2,3-oxidoreductase(decyclizing), EC 1.13.11.2
   O2 + Catechol => H+ + 2-Hydroxymuconic semialdehyde  (cytosol_0)
   Genes: MIT1002_02094

2. 2 hydroxymuconate semialdehyde formylhydrolase, EC 3.7.1.9
   Formate + H+ + Oxopent-4-enoate <=> H2O + 2-Hydroxymuconic semialdehyde  (cytosol_0)
   Genes: MIT1002_02096

3. 2-Hydroxymuconate semialdehyde:NAD+ 6-oxidoreductase, EC 1.2.1.32, 1.2.1.85
   H2O + NAD + 2-Hydroxymuconic semialdehyde <=> NADH + 2 H+ + 2-Hydroxymuconate  (cytosol_0)
   Genes: MIT1002_02095

4. 4-oxalocrotonate tautomerase, EC 5.3.2.-, 5.3.2.6
   2-Hydroxymuconate => 4-Oxalocrotonate  (cytosol_0)
   Genes: MIT1002_02101

5. 4-Oxalocrotonate carboxy-lyase, EC 4.1.1.77
   H+ + 4-Oxalocrotonate => CO2 + Oxopent-4-enoate  (cytosol_0)
   Genes: MIT1002_02100

6. 2,3-dihydroxybenzenesulfonate 2,3-dioxygenase, EC 1.13.11.2
   H2O + O2 + 3-Sulfocatechol => 2 H+ + Sulfite + 2-Hydroxymuconate  (cytosol_0)
   Genes: MIT1002_02094

7. Glutaconyl-1-CoA carboxy-lyase, EC 4.1.1.70, 7.2.4.e
   Glutaconyl-1-CoA => CO2 + Crotonyl-CoA  (cytosol_0)
   Genes: MIT1002_01136

8. 4 hydroxy 4 methyl 2 oxoglutarate pyruvate lyase pyruvate forming, EC 4.1.3.17
   Parapyruvate <=> 2 Pyruvate  (cytosol_0)
   Genes: MIT1002_03744

9. 4 carboxy 4 hydroxy 2 oxoadipate oxaloacetate lyase pyruvate forming, EC 4.1.3.17
   4-Carboxy-4-hydroxy-2-oxoadipate <=> Pyruvate + Oxaloacetate  (cytosol_0)
   Genes: MIT1002_03744

10. 3-hydroxypimeloyl-CoA:NAD+ oxidoreductase, EC 1.1.1.259
   NAD + 3-Hydroxypimelyl-CoA <=> NADH + H+ + 3-Ketopimelyl-CoA  (cytosol_0)
   Genes: MIT1002_01287 or MIT1002_01750 or MIT1002_00575

11. dicarboxylate 3oxoacyl-coa thiolase (c7:0), EC 2.3.1.-
   CoA + 3-Ketopimelyl-CoA <=> Acetyl-CoA + Glutaryl-CoA  (cytosol_0)
   Genes: MIT1002_00574

12. rxn03871, EC 3.1.2.-
   H2O + 2-Oxocyclohexane-1-carbonyl-CoA <=> 2 H+ + Pimeloyl-CoA  (cytosol_0)
   Genes: MIT1002_03419

13. 4-Carboxymethylbut-3-en-4-olide enol-lactonohydrolase, EC 3.1.1.24
   H2O + 3-oxoadipate-enol-lactone => H+ + 3-Oxoadipate  (cytosol_0)
   Genes: MIT1002_00238 or MIT1002_03878

14. Succinyl-CoA:3-oxoadipate CoA-transferase, EC 2.8.3.6
   5 H+ + Succinyl-CoA + 3-Oxoadipate <=> Succinate + 3-Oxoadipyl-CoA  (cytosol_0)
   Genes: MIT1002_02000 or MIT1002_02001